AGORA2 Enterococcus faecalis TX4000: Transport, extracellular (part 1 of 2)
Organism: Enterococcus faecalis TX4000
177 reactions and 195 genes.

reaction | equation | compartment | EC | gene rule | PMID
15DAPt: 1,5-Diaminopentane (cadaverine) export | 1,5-Diaminopentane [cytosol] => 1,5-Diaminopentane [extracellular space] | several | - | - | -
2OBUTt2r: 2-Oxobutanoate transport via proton symport, reversible | 2-Oxobutanoate [extracellular space] + H+ [extracellular space] <=> 2-Oxobutanoate [cytosol] + H+ [cytosol] | several | - | - | -
4ABZt2: 4-aminobenzoic acid transport via proton symport | 4-Aminobenzoate [extracellular space] + H+ [extracellular space] => 4-Aminobenzoate [cytosol] + H+ [cytosol] | several | - | - | -
5FURAt: 5-Fluorouracil transport via Faciliated Diffusion | 5-Fluorouracil [extracellular space] <=> 5-Fluorouracil [cytosol] | several | - | - | -
ACALDt: Acetaldehyde Reversible Transport | Acetaldehyde [extracellular space] <=> Acetaldehyde [cytosol] | several | - | - | -
ACGAMt2: N-acetylglucosamine transport via proton symport irreversible | N-acetyl-D-glucosamine [extracellular space] + H+ [extracellular space] => N-acetyl-D-glucosamine [cytosol] + H+ [cytosol] | several | - | - | -
ACGApts: N-Acetyl-D-glucosamine transport via PEP:Pyr PTS | N-acetyl-D-glucosamine [extracellular space] + Phosphoenolpyruvate [cytosol] => N-acetyl-D-glucosamine 6-phosphate(2-) [cytosol] + Pyruvate [cytosol] | several | 2.7.1.69 | HMPREF9496_RS12985 and HMPREF9496_RS12120 and unknown gene and HMPREF9496_RS12120 | -
PYRt2r: Transport of Pyruvate Reversible via Proton Symport | H+ [extracellular space] + Pyruvate [extracellular space] <=> H+ [cytosol] + Pyruvate [cytosol] | several | - | - | -
ACTNdiff: R acetoin diffusion | (R)-Acetoin [extracellular space] <=> (R)-Acetoin [cytosol] | several | - | - | -
ACtr: acetate transporter | Acetate [extracellular space] <=> Acetate [cytosol] | several | - | - | -
ADEt2: adenine transport in via proton symport | Adenine [extracellular space] + H+ [extracellular space] => Adenine [cytosol] + H+ [cytosol] | several | - | - | -
ADNCNT3tc: Adenosine Transport Cnt3 | Adenosine [extracellular space] + H+ [extracellular space] <=> Adenosine [cytosol] + H+ [cytosol] | several | - | - | -
ADOCBLabc: Adenosylcobalamin transport via ABC system | Adenosylcobalamin [extracellular space] + ATP [cytosol] + H2O [cytosol] => Adenosylcobalamin [cytosol] + ADP [cytosol] + H+ [cytosol] + phosphate [cytosol] | several | - | 749493.3.1591_55.peg or 749493.3.1592_56.peg | -
ALAASPabc: L-alanyl-L-aspartate transport via ABC system | L-alanyl-L-aspartate [extracellular space] + ATP [cytosol] + H2O [cytosol] => ADP [cytosol] + L-alanyl-L-aspartate [cytosol] + H+ [cytosol] + phosphate [cytosol] | several | - | (HMPREF9496_RS16780 or HMPREF9496_RS09475) or (HMPREF9496_RS09465 or HMPREF9496_RS16790) or HMPREF9496_RS16775 or (HMPREF9496_RS17065 or HMPREF9496_RS05850 or HMPREF9496_RS09450 or HMPREF9496_RS16875 or HMPREF9496_RS10185 or HMPREF9496_RS10785 or HMPREF9496_RS10395 or HMPREF9496_RS06240 or HMPREF9496_RS08005 or HMPREF9496_RS16795) | -
ALAGLNabc: L-alanyl-L-glutamine transport via ABC system | L-alanyl-L-glutamine [extracellular space] + ATP [cytosol] + H2O [cytosol] => ADP [cytosol] + L-alanyl-L-glutamine [cytosol] + H+ [cytosol] + phosphate [cytosol] | several | - | (HMPREF9496_RS16780 or HMPREF9496_RS09475) or (HMPREF9496_RS09465 or HMPREF9496_RS16790) or HMPREF9496_RS16775 or (HMPREF9496_RS05850 or HMPREF9496_RS09450 or HMPREF9496_RS16875 or HMPREF9496_RS17065 or HMPREF9496_RS06240 or HMPREF9496_RS08005 or HMPREF9496_RS16795 or HMPREF9496_RS10185 or HMPREF9496_RS10785 or HMPREF9496_RS10395) | -
ALAGLUabc: L-alanyl-L-glutamate transport via ABC system | L-alanyl-L-glutamate [extracellular space] + ATP [cytosol] + H2O [cytosol] => ADP [cytosol] + L-alanyl-L-glutamate [cytosol] + H+ [cytosol] + phosphate [cytosol] | several | - | (HMPREF9496_RS16780 or HMPREF9496_RS09475) or (HMPREF9496_RS09465 or HMPREF9496_RS16790) or HMPREF9496_RS16775 or (HMPREF9496_RS05850 or HMPREF9496_RS09450 or HMPREF9496_RS16875 or HMPREF9496_RS17065 or HMPREF9496_RS06240 or HMPREF9496_RS08005 or HMPREF9496_RS16795 or HMPREF9496_RS10785 or HMPREF9496_RS10185 or HMPREF9496_RS10395) | -
ALAGLYabc: L-alanylglycine transport via ABC system | L-alanylglycine [extracellular space] + ATP [cytosol] + H2O [cytosol] => ADP [cytosol] + L-alanylglycine [cytosol] + H+ [cytosol] + phosphate [cytosol] | several | - | (HMPREF9496_RS09475 or HMPREF9496_RS16780) or (HMPREF9496_RS09465 or HMPREF9496_RS16790) or HMPREF9496_RS16775 or (HMPREF9496_RS10395 or HMPREF9496_RS10785 or HMPREF9496_RS10185 or HMPREF9496_RS08005 or HMPREF9496_RS06240 or HMPREF9496_RS16795 or HMPREF9496_RS17065 or HMPREF9496_RS09450 or HMPREF9496_RS05850 or HMPREF9496_RS16875) | -
ALAHISabc: L-alanyl-L-histidine transport via ABC system | L-alanyl-L-histidine [extracellular space] + ATP [cytosol] + H2O [cytosol] => ADP [cytosol] + L-alanyl-L-histidine [cytosol] + H+ [cytosol] + phosphate [cytosol] | several | - | (HMPREF9496_RS09475 or HMPREF9496_RS16780) or (HMPREF9496_RS16790 or HMPREF9496_RS09465) or HMPREF9496_RS16775 or (HMPREF9496_RS16795 or HMPREF9496_RS06240 or HMPREF9496_RS08005 or HMPREF9496_RS10785 or HMPREF9496_RS10185 or HMPREF9496_RS10395 or HMPREF9496_RS16875 or HMPREF9496_RS05850 or HMPREF9496_RS09450 or HMPREF9496_RS17065) | -
ALALEUabc: L-alanyl-L-leucine transport via ABC system | L-alanyl-L-leucine [extracellular space] + ATP [cytosol] + H2O [cytosol] => ADP [cytosol] + L-alanyl-L-leucine [cytosol] + H+ [cytosol] + phosphate [cytosol] | several | - | (HMPREF9496_RS09475 or HMPREF9496_RS16780) or (HMPREF9496_RS09465 or HMPREF9496_RS16790) or HMPREF9496_RS16775 or (HMPREF9496_RS16795 or HMPREF9496_RS08005 or HMPREF9496_RS06240 or HMPREF9496_RS10395 or HMPREF9496_RS10185 or HMPREF9496_RS10785 or HMPREF9496_RS16875 or HMPREF9496_RS09450 or HMPREF9496_RS05850 or HMPREF9496_RS17065) | -
ALAPAT4te: Transport of Alanine via Pat4 | L-alanine [extracellular space] <=> L-alanine [cytosol] | several | - | 749493.3.322.peg | -
ALATHRabc: L-alanyl-L-threonine transport via ABC system | L-alanyl-L-threonine [extracellular space] + ATP [cytosol] + H2O [cytosol] => ADP [cytosol] + L-alanyl-L-threonine [cytosol] + H+ [cytosol] + phosphate [cytosol] | several | - | (HMPREF9496_RS09475 or HMPREF9496_RS16780) or (HMPREF9496_RS16790 or HMPREF9496_RS09465) or HMPREF9496_RS16775 or (HMPREF9496_RS10185 or HMPREF9496_RS10785 or HMPREF9496_RS10395 or HMPREF9496_RS16795 or HMPREF9496_RS06240 or HMPREF9496_RS08005 or HMPREF9496_RS17065 or HMPREF9496_RS16875 or HMPREF9496_RS05850 or HMPREF9496_RS09450) | -
ALLTNt2r: Allatoin transport in via proton symport | Allantoin [extracellular space] + H+ [extracellular space] <=> Allantoin [cytosol] + H+ [cytosol] | several | - | HMPREF9496_RS15155 or (WP_002384775.1 or HMPREF9496_RS05280) | -
ARBTpts: arbutin transport via PEP:Pyr PTS | Arbutin [extracellular space] + Phosphoenolpyruvate [cytosol] => Arbutin 6-phosphate [cytosol] + Pyruvate [cytosol] | several | - | unknown gene and (HMPREF9496_RS11665 or HMPREF9496_RS06820 or HMPREF9496_RS08115) and HMPREF9496_RS12985 and (HMPREF9496_RS06820 or HMPREF9496_RS08115 or HMPREF9496_RS11665) and (HMPREF9496_RS11665 or HMPREF9496_RS06820 or HMPREF9496_RS08115) | -
ARBabc: L-arabinose transport via ABC system | L-arabinose [extracellular space] + ATP [cytosol] + H2O [cytosol] => ADP [cytosol] + L-arabinose [cytosol] + H+ [cytosol] + phosphate [cytosol] | several | 3.6.3.17 | (HMPREF9496_RS17370 and HMPREF9496_RS17360 and HMPREF9496_RS17365) or HMPREF9496_RS09610 | -
ARGabc: L-arginine transport via ABC system | L-arginine [extracellular space] + ATP [cytosol] + H2O [cytosol] => ADP [cytosol] + L-arginine [cytosol] + H+ [cytosol] + phosphate [cytosol] | several | 3.6.3.21 | 749493.3.1175_30.peg | -
r1667: Y+Lat2 Utilized Transport | L-arginine [extracellular space] + Ornithine [cytosol] <=> L-arginine [cytosol] + Ornithine [extracellular space] | several | - | 749493.3.2198.peg | -
ARGt2: L arginine transport in via proton symport | L-arginine [extracellular space] + H+ [extracellular space] => L-arginine [cytosol] + H+ [cytosol] | several | - | - | -
ARSENBabc: arsenobetaine transport in via ABC system | Arsenobetaine [extracellular space] + ATP [cytosol] + H2O [cytosol] => ADP [cytosol] + Arsenobetaine [cytosol] + H+ [cytosol] + phosphate [cytosol] | several | - | HMPREF9496_RS06630 and HMPREF9496_RS06625 and HMPREF9496_RS06625 | -
ASNt2r: L-asparagine reversible transport via proton symport | L-asparagine [extracellular space] + H+ [extracellular space] <=> L-asparagine [cytosol] + H+ [cytosol] | several | - | - | -
ASPt2r: L-aspartate reversible transport via proton symport | L-aspartate [extracellular space] + H+ [extracellular space] <=> L-aspartate [cytosol] + H+ [cytosol] | several | - | - | -
CAt4i: Calcium transport via proton antiport, irreversible | calcium(2+) [extracellular space] + H+ [cytosol] => calcium(2+) [cytosol] + H+ [extracellular space] | several | - | - | -
CBL1abc: Cob(1)alamin transport via ABC system | ATP [cytosol] + Cob(I)alamin [extracellular space] + H2O [cytosol] => ADP [cytosol] + Cob(I)alamin [cytosol] + H+ [cytosol] + phosphate [cytosol] | several | 3.6.3.33 | unknown gene and HMPREF9496_RS11510 and HMPREF9496_RS11515 and HMPREF9496_RS11520 | -
CBL2abc: Cob(II)alamin transport via ABC system | ATP [cytosol] + Cob(II)alamin [extracellular space] + H2O [cytosol] => ADP [cytosol] + Cob(II)alamin [cytosol] + H+ [cytosol] + phosphate [cytosol] | several | - | HMPREF9496_RS11520 and HMPREF9496_RS11515 and HMPREF9496_RS11510 | -
CD2abc1: cadmium transport out via ABC system | ATP [cytosol] + Cadmium [cytosol] + H2O [cytosol] => ADP [cytosol] + Cadmium [extracellular space] + H+ [cytosol] + phosphate [cytosol] | several | 3.6.3.3, 3.6.3.46 | HMPREF9496_RS08535 or HMPREF9496_RS09175 or HMPREF9496_RS16275 or HMPREF9496_RS06700 or HMPREF9496_RS09295 | -
CELBpts: cellobiose transport via PEPPyr PTS | cellobiose [extracellular space] + Phosphoenolpyruvate [cytosol] => 6-Phospho-beta-D-glucosyl-(1,4)-D-glucose [cytosol] + Pyruvate [cytosol] | several | - | (HMPREF9496_RS09990 and (HMPREF9496_RS09965 or HMPREF9496_RS04690 or HMPREF9496_RS16305 or HMPREF9496_RS12415 or HMPREF9496_RS12030 or HMPREF9496_RS10610 or HMPREF9496_RS09995)) or (HMPREF9496_RS09960 or HMPREF9496_RS04695 or HMPREF9496_RS09985 or HMPREF9496_RS10890) | -
CGLYabc: L-cysteinylglycine transport via ABC system | ATP [cytosol] + L-cysteinylglycine [extracellular space] + H2O [cytosol] => ADP [cytosol] + L-cysteinylglycine [cytosol] + H+ [cytosol] + phosphate [cytosol] | several | - | (HMPREF9496_RS16780 or HMPREF9496_RS09475) or (HMPREF9496_RS09465 or HMPREF9496_RS16790) or HMPREF9496_RS16775 or (HMPREF9496_RS08005 or HMPREF9496_RS06240 or HMPREF9496_RS16795 or HMPREF9496_RS10395 or HMPREF9496_RS10785 or HMPREF9496_RS10185 or HMPREF9496_RS09450 or HMPREF9496_RS05850 or HMPREF9496_RS16875 or HMPREF9496_RS17065) | -
CHLabc: choline transport via ABC system | ATP [cytosol] + Choline [extracellular space] + H2O [cytosol] => ADP [cytosol] + Choline [cytosol] + H+ [cytosol] + phosphate [cytosol] | several | - | HMPREF9496_RS13170 and HMPREF9496_RS13180 and HMPREF9496_RS13165 and HMPREF9496_RS13175 | -
CHOLabc: Choline ABC transport | ATP [cytosol] + Choline sulfate [extracellular space] + H2O [cytosol] => ADP [cytosol] + Choline sulfate [cytosol] + H+ [cytosol] + phosphate [cytosol] | several | - | HMPREF9496_RS13170 and HMPREF9496_RS13180 and HMPREF9496_RS13165 and HMPREF9496_RS13175 | -
CITt2: citrate transport in via proton symport | Citrate [extracellular space] + H+ [extracellular space] => Citrate [cytosol] + H+ [cytosol] | several | - | - | -
CO2t: CO2 Transporter via Diffusion | CO2 [extracellular space] <=> CO2 [cytosol] | several | - | - | -
COBALTt5: cobalt transport in/out via permease (no H+) | Co2+ [cytosol] <=> Co2+ [extracellular space] | several | - | HMPREF9496_RS09835 | -
CRNabc: L-carnitine transport via ABC system | ATP [cytosol] + L-Carnitine [extracellular space] + H2O [cytosol] => ADP [cytosol] + L-Carnitine [cytosol] + H+ [cytosol] + phosphate [cytosol] | several | - | HMPREF9496_RS13170 and HMPREF9496_RS13180 and HMPREF9496_RS13165 and HMPREF9496_RS13175 | -
CSNt2: cytosine transport in via proton symport | cytosine [extracellular space] + H+ [extracellular space] => cytosine [cytosol] + H+ [cytosol] | several | - | (unknown gene and WP_033658637.1) or HMPREF9496_RS15155 | -
CTBTabc: Crotono-betaine ABC transport | ATP [cytosol] + crotonobetaine [extracellular space] + H2O [cytosol] => ADP [cytosol] + crotonobetaine [cytosol] + H+ [cytosol] + phosphate [cytosol] | several | - | HMPREF9496_RS06630 and HMPREF9496_RS06625 and HMPREF9496_RS06625 | -
CYSt2r: L-cysteine reversible transport via proton symport | L-cysteine [extracellular space] + H+ [extracellular space] <=> L-cysteine [cytosol] + H+ [cytosol] | several | - | - | -
DFDCYTDabc: Gemcitabine (2,2-difluorodeoxycytidine) Purine nucleoside ABC transporter | ATP [cytosol] + Gemcitabine [extracellular space] + H2O [cytosol] => ADP [cytosol] + Gemcitabine [cytosol] + H+ [cytosol] + phosphate [cytosol] | several | - | 749493.3.2147_25.peg or 749493.3.2148_24.peg or 749493.3.2149_23.peg or 749493.3.2150_22.peg or 749493.3.2151_22.peg | -
DFDURIte: 2,2-Difluorodeoxyuridine export | 2,2-Difluorodeoxyuridine [cytosol] => 2,2-Difluorodeoxyuridine [extracellular space] | several | - | 749493.3.2147_25.peg or 749493.3.2148_24.peg or 749493.3.2149_23.peg or 749493.3.2150_22.peg or 749493.3.2151_22.peg | -
DOPA34DHPHEt: L-Dopa/Dopamine antiport | L-dopa [extracellular space] + Dopamine [cytosol] <=> L-dopa [cytosol] + Dopamine [extracellular space] | several | - | 749493.3.469.peg | -
DOPA34DHPHEt6: L-Dopa/Dopamine antiport via Na+ and proton | L-dopa [extracellular space] + Dopamine [cytosol] + H+ [cytosol] + Sodium [extracellular space] <=> L-dopa [cytosol] + Dopamine [extracellular space] + H+ [extracellular space] + Sodium [cytosol] | several | - | 749493.3.468.peg | -
DRIBabc: Deoxyribose transport via ABC system | ATP [cytosol] + 2-deoxy-D-ribose [extracellular space] + H2O [cytosol] => ADP [cytosol] + 2-deoxy-D-ribose [cytosol] + H+ [cytosol] + phosphate [cytosol] | several | - | unknown genes and HMPREF9496_RS04195 | -
D_LACt2: D-Lactate Transport via Proton Symport | H+ [extracellular space] + D-lactate [extracellular space] <=> H+ [cytosol] + D-lactate [cytosol] | several | - | - | -
ETHAt2: Ethanolamine transport in via proton symport | Ethanolamine [extracellular space] + H+ [extracellular space] => Ethanolamine [cytosol] + H+ [cytosol] | several | - | HMPREF9496_RS11610 | -
ETOHt2r: ethanol reversible transport via proton symport | Ethanol [extracellular space] + H+ [extracellular space] <=> Ethanol [cytosol] + H+ [cytosol] | several | - | - | -
FCSNt: 5-fluorocytosine transport via Faciliated Diffusion | 5-Fluorocytosine [extracellular space] <=> 5-Fluorocytosine [cytosol] | several | - | - | -
FE2abc: iron (II) transport via ABC system | ATP [cytosol] + Fe2+ [extracellular space] + H2O [cytosol] => ADP [cytosol] + Fe2+ [cytosol] + H+ [cytosol] + phosphate [cytosol] | several | - | WP_002385311.1 or HMPREF9496_RS15700 | -
FE3abc: iron (III) transport via ABC system | ATP [cytosol] + Fe3+ [extracellular space] + H2O [cytosol] => ADP [cytosol] + Fe3+ [cytosol] + H+ [cytosol] + phosphate [cytosol] | several | 3.6.3.30 | - | -
FECRMabc: Ferrichrome transport via ABC module | ATP [cytosol] + Ferrichrome [extracellular space] + H2O [cytosol] => ADP [cytosol] + Ferrichrome [cytosol] + H+ [cytosol] + phosphate [cytosol] | several | - | (HMPREF9496_RS16870 and HMPREF9496_RS16865 and (HMPREF9496_RS16855 or HMPREF9496_RS16860)) or unknown genes and HMPREF9496_RS14280 and unknown gene) | -
FOLABCCte: Folate Transport by ABCa11 | ATP [cytosol] + Folate [cytosol] + H2O [cytosol] => ADP [cytosol] + Folate [extracellular space] + H+ [cytosol] + phosphate [cytosol] | several | - | 749493.3.1221_25.peg | -
FOLte: Folate secretion | Folate [cytosol] => Folate [extracellular space] | several | - | - | -
FORt2r: formate transport in via proton symport | Formate [extracellular space] + H+ [extracellular space] <=> Formate [cytosol] + H+ [cytosol] | several | - | HMPREF9496_RS16925 | -
FRUpts: D-fructose transport via PEP:Pyr PTS | D-Fructose [extracellular space] + Phosphoenolpyruvate [cytosol] => D-Fructose 1-phosphate [cytosol] + Pyruvate [cytosol] | several | - | HMPREF9496_RS12985 and (HMPREF9496_RS12955 or HMPREF9496_RS12095 or HMPREF9496_RS12395 or HMPREF9496_RS12105) and (HMPREF9496_RS12095 or HMPREF9496_RS12955 or HMPREF9496_RS12395 or HMPREF9496_RS12105) and (HMPREF9496_RS12955 or HMPREF9496_RS12095 or HMPREF9496_RS12395 or HMPREF9496_RS12105 or HMPREF9496_RS12100) and unknown gene | -
FRUt1r: Transport of D-Fructose via Uniport | D-Fructose [extracellular space] <=> D-Fructose [cytosol] | several | - | - | -
GALTpts: Galactitol transport via PEP:Pyr PTS | galactitol [extracellular space] + Phosphoenolpyruvate [cytosol] => Galactitol 1-phosphate [cytosol] + Pyruvate [cytosol] | several | - | HMPREF9496_RS12345 and HMPREF9496_RS12340 and HMPREF9496_RS12985 and unknown gene and HMPREF9496_RS12350 | -
GALabc: D-galactose transport via ABC system | ATP [cytosol] + D-Galactose [extracellular space] + H2O [cytosol] => ADP [cytosol] + D-Galactose [cytosol] + H+ [cytosol] + phosphate [cytosol] | several | 3.6.3.17 | - | -
GALt1r: Galactose Transport (Uniport) | D-Galactose [extracellular space] <=> D-Galactose [cytosol] | several | - | - | -
GAMpts: D-glucosamine transport via PEP:Pyr PTS | D-Glucosamine [extracellular space] + Phosphoenolpyruvate [cytosol] => D-Glucosamine 6-phosphate [cytosol] + Pyruvate [cytosol] | several | - | unknown gene and HMPREF9496_RS12985 | -
GBBTNabc: gbbtn[c] ABC transport | ATP [cytosol] + gamma-butyrobetaine [extracellular space] + H2O [cytosol] => ADP [cytosol] + gamma-butyrobetaine [cytosol] + H+ [cytosol] + phosphate [cytosol] | several | - | HMPREF9496_RS06625 and HMPREF9496_RS06625 and HMPREF9496_RS06630 | -
GLCNt2r: D-gluconate transport via proton symport, reversible | D-gluconate [extracellular space] + H+ [extracellular space] <=> D-gluconate [cytosol] + H+ [cytosol] | several | - | - | -
GLCabc: D-glucose transport via ABC system | ATP [cytosol] + D-glucose [extracellular space] + H2O [cytosol] => ADP [cytosol] + D-glucose [cytosol] + H+ [cytosol] + phosphate [cytosol] | several | 3.6.3.17 | (HMPREF9496_RS17365 and HMPREF9496_RS17370 and HMPREF9496_RS17360) or HMPREF9496_RS09610 | -
GLCpts: D-glucose transport via PEP:Pyr PTS | D-glucose [extracellular space] + Phosphoenolpyruvate [cytosol] => D-Glucose 6-phosphate [cytosol] + Pyruvate [cytosol] | several | - | (HMPREF9496_RS07400 and unknown genes and HMPREF9496_RS07400 and unknown genes and HMPREF9496_RS12985) or ((HMPREF9496_RS09705 or HMPREF9496_RS10340) and (HMPREF9496_RS09705 or HMPREF9496_RS10340)) | -
GLNabc: L-glutamine transport via ABC system | ATP [cytosol] + L-glutamine [extracellular space] + H2O [cytosol] => ADP [cytosol] + L-glutamine [cytosol] + H+ [cytosol] + phosphate [cytosol] | several | 3.6.3.21 | 749493.3.1560_24.peg | -
GLUt2r: L-glutamate transport via proton symport, reversible | L-glutamate [extracellular space] + H+ [extracellular space] <=> L-glutamate [cytosol] + H+ [cytosol] | several | - | HMPREF9496_RS16125 | -
GLYASNabc: Glycyl-L-asparagine transport via ABC system | ATP [cytosol] + Glycyl-L-asparagine [extracellular space] + H2O [cytosol] => ADP [cytosol] + Glycyl-L-asparagine [cytosol] + H+ [cytosol] + phosphate [cytosol] | several | - | (HMPREF9496_RS09475 or HMPREF9496_RS16780) or (HMPREF9496_RS16790 or HMPREF9496_RS09465) or HMPREF9496_RS16775 or (HMPREF9496_RS10785 or HMPREF9496_RS10185 or HMPREF9496_RS10395 or HMPREF9496_RS16795 or HMPREF9496_RS06240 or HMPREF9496_RS08005 or HMPREF9496_RS17065 or HMPREF9496_RS16875 or HMPREF9496_RS05850 or HMPREF9496_RS09450) | -
GLYASPabc: Glycyl-L-aspartate transport via ABC system | ATP [cytosol] + Glycyl-L-aspartate [extracellular space] + H2O [cytosol] => ADP [cytosol] + Glycyl-L-aspartate [cytosol] + H+ [cytosol] + phosphate [cytosol] | several | - | (HMPREF9496_RS09475 or HMPREF9496_RS16780) or (HMPREF9496_RS16790 or HMPREF9496_RS09465) or HMPREF9496_RS16775 or (HMPREF9496_RS09450 or HMPREF9496_RS05850 or HMPREF9496_RS16875 or HMPREF9496_RS17065 or HMPREF9496_RS08005 or HMPREF9496_RS06240 or HMPREF9496_RS16795 or HMPREF9496_RS10395 or HMPREF9496_RS10785 or HMPREF9496_RS10185) | -
GLYBabc: Glycine betaine transport via ABC system | ATP [cytosol] + glycine betaine [extracellular space] + H2O [cytosol] => ADP [cytosol] + glycine betaine [cytosol] + H+ [cytosol] + phosphate [cytosol] | several | - | (HMPREF9496_RS06630 and HMPREF9496_RS06625 and HMPREF9496_RS06625) or HMPREF9496_RS05495 or HMPREF9496_RS05490 or HMPREF9496_RS06630 | -
GLYCYSabc: Gly-Cys ABC transporter | ATP [cytosol] + Gly-Cys [extracellular space] + H2O [cytosol] => ADP [cytosol] + Gly-Cys [cytosol] + H+ [cytosol] + phosphate [cytosol] | several | - | (HMPREF9496_RS16780 or HMPREF9496_RS09475) or (HMPREF9496_RS16790 or HMPREF9496_RS09465) or HMPREF9496_RS16775 or (HMPREF9496_RS10785 or HMPREF9496_RS10185 or HMPREF9496_RS10395 or HMPREF9496_RS16795 or HMPREF9496_RS06240 or HMPREF9496_RS08005 or HMPREF9496_RS17065 or HMPREF9496_RS16875 or HMPREF9496_RS05850 or HMPREF9496_RS09450) | -
GLYCt: Glycerol Transport via Channel | Glycerol [cytosol] <=> Glycerol [extracellular space] | several | - | HMPREF9496_RS13545 | -
GLYGLNabc: Glycyl-L-glutamine transport via ABC system | ATP [cytosol] + Glycyl-L-glutamine [extracellular space] + H2O [cytosol] => ADP [cytosol] + Glycyl-L-glutamine [cytosol] + H+ [cytosol] + phosphate [cytosol] | several | - | (HMPREF9496_RS09475 or HMPREF9496_RS16780) or (HMPREF9496_RS09465 or HMPREF9496_RS16790) or HMPREF9496_RS16775 or (HMPREF9496_RS17065 or HMPREF9496_RS16875 or HMPREF9496_RS05850 or HMPREF9496_RS09450 or HMPREF9496_RS10185 or HMPREF9496_RS10785 or HMPREF9496_RS10395 or HMPREF9496_RS16795 or HMPREF9496_RS06240 or HMPREF9496_RS08005) | -
GLYGLUabc: Glycyl-L-glutamate transport via ABC system | ATP [cytosol] + Glycyl-L-glutamate [extracellular space] + H2O [cytosol] => ADP [cytosol] + Glycyl-L-glutamate [cytosol] + H+ [cytosol] + phosphate [cytosol] | several | - | (HMPREF9496_RS09475 or HMPREF9496_RS16780) or (HMPREF9496_RS09465 or HMPREF9496_RS16790) or HMPREF9496_RS16775 or (HMPREF9496_RS08005 or HMPREF9496_RS06240 or HMPREF9496_RS16795 or HMPREF9496_RS10395 or HMPREF9496_RS10785 or HMPREF9496_RS10185 or HMPREF9496_RS09450 or HMPREF9496_RS05850 or HMPREF9496_RS16875 or HMPREF9496_RS17065) | -
GLYLEUPEPT1tc: Transport of Glycylleucine by the Apical Pept1 Amino Acid Transporters | Glycylleucine [extracellular space] + H+ [extracellular space] => Glycylleucine [cytosol] + H+ [cytosol] | several | - | (HMPREF9496_RS16780 or HMPREF9496_RS09475) or (HMPREF9496_RS09465 or HMPREF9496_RS16790) or HMPREF9496_RS16775 or (HMPREF9496_RS17065 or HMPREF9496_RS16875 or HMPREF9496_RS05850 or HMPREF9496_RS09450 or HMPREF9496_RS10785 or HMPREF9496_RS10185 or HMPREF9496_RS10395 or HMPREF9496_RS16795 or HMPREF9496_RS06240 or HMPREF9496_RS08005) | -
GLYMETabc: Glycyl-L-methionine transport via ABC system | ATP [cytosol] + Glycyl-L-methionine [extracellular space] + H2O [cytosol] => ADP [cytosol] + Glycyl-L-methionine [cytosol] + H+ [cytosol] + phosphate [cytosol] | several | - | (HMPREF9496_RS16780 or HMPREF9496_RS09475) or (HMPREF9496_RS09465 or HMPREF9496_RS16790) or HMPREF9496_RS16775 or (HMPREF9496_RS17065 or HMPREF9496_RS09450 or HMPREF9496_RS05850 or HMPREF9496_RS16875 or HMPREF9496_RS10395 or HMPREF9496_RS10785 or HMPREF9496_RS10185 or HMPREF9496_RS08005 or HMPREF9496_RS06240 or HMPREF9496_RS16795) | -